Sedoheptulose Bisphosphate Bypass (SMP0486616)

Organism: Bacteroides cellulosilyticus DSM 14838
Category: Metabolite Pathway / Metabolic
Propagated by homology from SMP0002110

Summary
Sedoheptulose bisphospate bypass pathway demonstrates a series of reaction that form D-Erythrose 4-phosphate for pentose phosphate pathway and glycerone phosphate for glycolysis and pyruvate dehydrogenase pathway. D-Sedoheptulose 7-phosphate is obtained from pentose phosphate pathway, which later converted to sedoheptulose 1,7-bisphosphate via 6-phosphofructokinase-1. Fructose-bisphosphate aldolase class 2 catalyzes sedoheptulose 1,7-bisphosphate to form D-Erythrose 4-phosphate and pyruvate dehydrogenase.